Generic genome-scale metabolic model of Homo sapiens (QuantitativeBiology/ai-hackathon-humangem): Pyrimidine metabolism
Organism: Homo sapiens
76 reactions and 63 genes.

- dGTP + H2O => dGMP + H+ + PPi in the extracellular. 2-Deoxyguanosine 5-Triphosphate Pyrophosphohydrolase (EC 3.6.1.9), encoded by ITPA. PMID 15652174, 16752921, 17095758. Rhea 28365, 28362; KEGG R01855; MetaNetX MNXR145803.
- dTTP + H2O <=> dTDP + H+ + Pi in the extracellular. DTTP Nucleotidohydrolase (EC 3.6.1.39), encoded by ENTPD1 or ENTPD3 or ENTPD8. PMID 1320895, 6097526, 6297538. Rhea 19016, 19013; KEGG R02095; MetaNetX MNXR102048.
- dTDP + H2O <=> dTMP + H+ + Pi in the extracellular. DTDP Diphosphohydrolase (EC 3.6.1.5), encoded by ENTPD1 or ENTPD3 or ENTPD8. PMID 15652174, 16752921, 17095758. Rhea 64963, 64960; KEGG R02092; MetaNetX MNXR97807.
- 2-methyl-3-oxopropanoate + alanine <=> D-3-amino-isobutanoate + pyruvate in the mitochondria. (R)-3-Amino-2-methylpropanoate:pyruvate aminotransferase (EC 2.6.1.40), encoded by AGXT2. PMID 5773299. Rhea 18393; KEGG R02050; MetaNetX MNXR107287.
- H+ + NADPH + oxidized thioredoxin => NADP+ + thioredoxin in the cytosol. NADPH:oxidized-thioredoxin oxidoreductase (EC 1.8.1.9), encoded by TXNRD3 or TXNRD1. PMID 10462449, 11060283, 15110392. Rhea 20345; KEGG R02016.
- ADP + UDP <=> ATP + UMP in the cytosol. ATP:UMP phosphotransferase (EC 2.7.4.14, 2.7.4.4), encoded by CMPK1. PMID 10462544, 11912132, 132087, 7581800, 8867780. Rhea 24403, 24400; KEGG R00158; MetaNetX MNXR188974.
- H2O + UMP => Pi + uridine in the cytosol. uridine 5'-monophosphate phosphohydrolase (EC 3.1.3.5), encoded by NT5C2 or NT5C1A or NT5C3A or NT5C or NT5E or NT5C3B or NT5C1B or NT5M. Rhea 29360, 29359; KEGG R00963; MetaNetX MNXR188529.
- ITP + uridine => H+ + IDP + UMP in the cytosol. uridine/cytidine kinase (ITP) (EC 2.7.1.48), encoded by UCK1 or UCK2. MetaNetX MNXR189906.
- Pi + uridine <=> ribose-1-phosphate + uracil in the cytosol. uridine:phosphate alpha-D-ribosyltransferase (EC 2.4.2.3), encoded by UPP2 or UPP1. PMID 8339277. Rhea 24388; KEGG R01876; MetaNetX MNXR197316.
- PRPP + uracil => PPi + UMP in the cytosol. UMP:diphosphate phospho-alpha-D-ribosyltransferase (EC 2.4.2.9), encoded by UPRT. Rhea 13017; KEGG R00966; MetaNetX MNXR198519.
- 5,6-Dihydrouracil + NADP+ <=> H+ + NADPH + uracil in the cytosol. 5,6-Dihydrouracil:NADP+ oxidoreductase (EC 1.3.1.2), encoded by DPYD. PMID 15450176, 8429016. Rhea 18096, 18093; KEGG R00978; MetaNetX MNXR198955.
- H2O + pseudouridine-5-phosphate <=> ribose-5-phosphate + uracil in the cytosol. uracil hydro-lyase (adding D-ribose 5-phosphate (EC 4.2.1.70), encoded by RPUSD4. Rhea 18337; KEGG R01055; MetaNetX MNXR198505.
- ATP + uridine => ADP + H+ + UMP in the cytosol. ATP:uridine 5'-phosphotransferase (EC 2.7.1.48), encoded by UCK1 or UCK2 or UCKL1. PMID 11306702, 9923963. Rhea 16826, 16825; KEGG R00964; MetaNetX MNXR188986.
- dUTP + uridine => dUDP + H+ + UMP in the cytosol. uridine/cytidine kinase (dUTP) (EC 2.7.1.48), encoded by UCK1 or UCK2 or UCKL1. PMID 11306702, 11494055, 64250, 9923963. MetaNetX MNXR190954.
- ADP + dUTP <=> ATP + dUDP in the cytosol. ATP:dUDP phosphotransferase (EC 2.7.4.6), encoded by NME3 or NME4 or NME7 or NME6 or NME1 or NME2. PMID 132087. Rhea 28585, 28582; KEGG R02331; MetaNetX MNXR101938.
- ADP + CTP <=> ATP + CDP in the mitochondria. ATP:CDP phosphotransferase (EC 2.7.4.6), encoded by NME3 or NME4 or NME6 or NME1 or NME2. PMID 132087. Rhea 25240, 25237; KEGG R00570; MetaNetX MNXR188503.
- 2 ATP + glutamine + H2O + HCO3- => 2 ADP + carbamoyl-phosphate + glutamate + 2 H+ + Pi in the cytosol. HCO3-:L-glutamine amido-ligase (ADP-forming, carbamate-phosphorylating) (EC 6.3.5.5), encoded by CAD. PMID 2472341, 29209, 8089153. Rhea 18633; KEGG R00575; MetaNetX MNXR96485.
- H+ + N-carbamoyl-L-aspartate + Pi <=> aspartate + carbamoyl-phosphate in the cytosol. carbamoyl-phosphate:L-aspartate carbamoyltransferase (EC 2.1.3.2), encoded by CAD. PMID 13319326, 29209. Rhea 20013; KEGG R01397; MetaNetX MNXR192558.
- H2O + UDP => H+ + Pi + UMP in the endoplasmic reticulum. UDP phosphohydrolase (EC 3.6.1.5, 3.6.1.6), encoded by ENTPD2 or ENTPD1 or ENTPD3 or CANT1 or ENTPD5 or ENTPD8 or ENTPD4 or ENTPD6. PMID 10858452. Rhea 64877, 64876; KEGG R00155; MetaNetX MNXR188497.
- H2O + UDP => H+ + Pi + UMP in the extracellular. UDP phosphohydrolase (EC 3.6.1.5, 3.6.1.6), encoded by ENTPD2 or ENTPD1 or ENTPD3 or CANT1 or ENTPD5 or ENTPD8 or ENTPD4 or ENTPD6. PMID 10858452. Rhea 64877, 64876; KEGG R00155; MetaNetX MNXR188497.
- H2O + UDP-glucose => glucose-1-phosphate + 2 H+ + UMP in the cytosol. UDP-glucose glucophosphohydrolase (EC 3.6.1.8, 3.6.1.9, 3.6.1.45), encoded by NUDT14 or ENPP1. PMID 11579996, 11946484, 12429023, 12846830, 1315502, 2822037, 2848456, 3001038, 4403504, 7532398, 7860751, 8001561. KEGG R00287; MetaNetX MNXR152256.
- CMP + H2O => cytidine + Pi in the cytosol. cytidine-5'-monophosphate phosphohydrolase (EC 3.1.3.5), encoded by ACP3 or NT5C2 or NT5C1A or NT5C3A or NT5E or NT5C3B or NT5C1B. PMID 7479738. Rhea 29368, 29367; KEGG R00511; MetaNetX MNXR188531.
- cytidine + GTP => CMP + GDP + H+ in the cytosol. GTP:cytidine 5'-phosphotransferase (EC 2.7.1.-), no gene assigned. Rhea 28163, 28162; KEGG R00517; MetaNetX MNXR190862.
- cytidine + H2O => NH3 + uridine in the cytosol. Cytidine aminohydrolase (EC 3.5.4.5), encoded by AICDA or CDA or APOBEC4. PMID 17066440, 17560270, 17640070, 17672864, 18306229. Rhea 16069; KEGG R01878; MetaNetX MNXR190856.
- cytidine + dUTP => CMP + dUDP + H+ in the cytosol. uridine/cytidine kinase (cytidine) (EC 2.7.1.48), encoded by UCK2 or UCKL1. PMID 11306702, 9923963. MetaNetX MNXR190952.
- CMP + H2O => cytidine + Pi in the extracellular. cytidine-5'-monophosphate phosphohydrolase (EC 3.1.3.5), encoded by ACP3 or NT5C2 or NT5C1A or NT5C3A or NT5E or NT5C3B or RBAK or NT5C1B. PMID 7479738. Rhea 29368, 29367; KEGG R00511; MetaNetX MNXR188531.
- CTP + H2O => CDP + H+ + Pi in the extracellular. CTP phosphohydrolase (EC 3.6.1.5), encoded by ENTPD1 or ENTPD3 or ENTPD8. PMID 15652174, 16752921, 17095758. Rhea 29388, 29387; KEGG R00569; MetaNetX MNXR188539.
- CDP + H2O => CMP + H+ + Pi in the extracellular. CDP phosphohydrolase (EC 3.6.1.5), encoded by ENTPD1 or ENTPD3 or ENTPD8. PMID 15652174, 16752921, 17095758. Rhea 64881, 64880; KEGG R00514; MetaNetX MNXR190800.
- H+ + PEP + UDP => pyruvate + UTP in the cytosol. UTP:pyruvate 2-O-phosphotransferase (EC 2.7.1.40), encoded by PKM or PKLR. PMID 1009117, 7154942. Rhea 56950, 56948; KEGG R00659; MetaNetX MNXR188728.
- dTDP + H+ + PEP <=> dTTP + pyruvate in the cytosol. pyruvate kinase (dTDP) (EC 2.7.1.40), encoded by PKM or PKLR. PMID 8967971, 10585400. MetaNetX MNXR162425.
- ADP + dTTP <=> ATP + dTDP in the cytosol. ATP:dTDP phosphotransferase (EC 2.7.4.6), encoded by NME3 or NME4 or NME7 or NME6 or NME1 or NME2. PMID 132087. Rhea 27685, 27682; KEGG R02093; MetaNetX MNXR101937.
- ADP + dTDP <=> ATP + dTMP in the cytosol. ATP:dTMP phosphotransferase (EC 2.7.4.12, 2.7.4.9), encoded by DTYMK. PMID 8845311. Rhea 13520, 13517; KEGG R02094; MetaNetX MNXR97804.
- dTMP + H2O => Pi + thymidine in the cytosol. thymidylate 5'-phosphohydrolase (EC 3.1.3.5, 3.1.3.35), encoded by ACP3 or NT5C2 or NT5C1A or NT5C3A or NT5C or NT5E or NT5C3B or RBAK or NT5C1B or NT5M. PMID 14235544, 15262124, 15990964. Rhea 11081, 11080; KEGG R01569; MetaNetX MNXR102035.
- 2-deoxy-D-ribose-1-phosphate + thymine <=> Pi + thymidine in the cytosol. thymidine:phosphate deoxy-alpha-D-ribosyltransferase (EC 2.4.2.1, 2.4.2.4), encoded by TYMP. PMID 15262124, 15990964. Rhea 16040, 16037; KEGG R01570; MetaNetX MNXR197782.
- dADP + dTTP <=> dATP + dTDP in the cytosol. nucleoside-diphosphate kinase (dADP) (EC 2.7.4.6), encoded by NME3 or NME4 or NME7 or NME6 or NME1 or NME2. PMID 3026468. MetaNetX MNXR103447.
- ADP + UTP <=> ATP + UDP in the cytosol. ATP:UDP phosphotransferase (EC 2.7.4.6), encoded by NME3 or NME4 or NME6 or NME1 or NME2. PMID 132087. Rhea 25101, 25098; KEGG R00156; MetaNetX MNXR188501.
- ATP + NH3 + UTP => ADP + CTP + H+ + Pi in the cytosol. UTP:ammonia ligase (ADP-forming) (EC 6.3.4.2), encoded by CTPS2 or CTPS1. PMID 10064135, 7695960, 8365402, 932036. Rhea 16597; KEGG R00571; MetaNetX MNXR190281.
- ADP + CTP <=> ATP + CDP in the cytosol. ATP:CDP phosphotransferase (EC 2.7.4.6), encoded by NME3 or NME4 or NME6 or NME1 or NME2. PMID 132087. Rhea 25240, 25237; KEGG R00570; MetaNetX MNXR188503.
- ATP + glutamine + H2O + UTP => ADP + CTP + glutamate + 2 H+ + Pi in the cytosol. UTP:L-glutamine amido-ligase (ADP-forming) (EC 6.3.4.2), encoded by CTPS2 or CTPS1. PMID 16820675, 932036. Rhea 26426; KEGG R00573; MetaNetX MNXR190850.
- H2O + UTP => H+ + PPi + UMP in the extracellular. uridine triphosphate pyrophosphohydrolase (EC 3.6.1.9), no gene assigned. PMID 15652174, 16752921, 17095758. Rhea 29396, 29395; KEGG R00662; MetaNetX MNXR188547.
- 5,6-Dihydrouracil + H2O => 3-ureidopropionate + H+ in the cytosol. 5,6-Dihydrouracil amidohydrolase (EC 3.5.2.2), encoded by DPYS. PMID 2827580. Rhea 16121; KEGG R02269; MetaNetX MNXR97432.
- H+ + NADH + thymine => dihydrothymine + NAD+ in the cytosol. 5,6-dihydrothymine:NAD+ oxidoreductase (EC 1.3.1.2), encoded by DPYD. PMID 1260500, 8615641. Rhea 28791; KEGG R01414; MetaNetX MNXR195608.
- dihydrothymine + H2O => 3-ureidoisobutyrate + H+ in the cytosol. (R)-5,6-dihydrothymine amidohydrolase (EC 3.5.2.2), encoded by DPYS. PMID 17065093. KEGG R03055; MetaNetX MNXR198934.
- 3-ureidoisobutyrate + H+ + H2O => CO2 + D-3-amino-isobutanoate + NH3 in the cytosol. (R)-3-ureidoisobutyrate amidohydrolase (EC 3.5.1.6), encoded by UPB1. PMID 10542323, 3678231, 11508704, 5773299. KEGG R04666; MetaNetX MNXR109033.
- H+ + NADH + thymine => dihydrothymine + NAD+ in the mitochondria. 5,6-dihydrothymine:NAD+ oxidoreductase (EC 1.3.1.2), encoded by DPYD. PMID 1260500, 8615641. Rhea 28791; KEGG R01414; MetaNetX MNXR195608.
- H+ + NADPH + thymine => dihydrothymine + NADP+ in the cytosol. 5,6-Dihydrothymine:NADP+ oxidoreductase (EC 1.3.1.2), encoded by DPYD. PMID 15450176. Rhea 58284; KEGG R01415; MetaNetX MNXR198958.
- (S)-dihydroorotate + FMN <=> orotate + FMNH2 in the cytosol. (S)-dihydroorotate:NAD+ oxidoreductase (EC 1.3.5.2, 1.3.1.14), encoded by DHODH. PMID 184741, 199900, 216313, 2540819, 3733756, 6186531, 7196415, 8925840, 9179295. Rhea 13513; KEGG R01869; MetaNetX MNXR97423, MNXR97424.
- orotate + PRPP => orotidine-5-phosphate + PPi in the cytosol. Orotidine-5'-phosphate:diphosphate phospho-alpha-D-ribosyl-transferase (EC 2.4.2.10), encoded by UMPS. PMID 6338005. Rhea 10380; KEGG R01870; MetaNetX MNXR188600.
- H+ + orotidine-5-phosphate => CO2 + UMP in the cytosol. orotidine-5'-phosphate carboxy-lyase (UMP-forming) (EC 4.1.1.23), encoded by UMPS. PMID 856170, 8631878, 9042911. Rhea 11596; KEGG R00965; MetaNetX MNXR188594.
- (S)-dihydroorotate + H2O <=> H+ + N-carbamoyl-L-aspartate in the cytosol. (S)-dihydroorotate amidohydrolase (EC 3.5.2.3), encoded by CAD. PMID 2903106, 4831620. Rhea 24299, 24296; KEGG R01993; MetaNetX MNXR97428.
- ADP + dCTP <=> ATP + dCDP in the cytosol. ATP:dCDP phosphotransferase (EC 2.7.4.6), encoded by NME3 or NME4 or NME7 or NME6 or NME1 or NME2. PMID 11768308, 2546816, 2832402. Rhea 27681, 27678; KEGG R02326; MetaNetX MNXR101939.
- ADP + dCDP <=> ATP + dCMP in the cytosol. ATP:dCMP phosphotransferase (EC 2.7.4.14), encoded by CMPK1. PMID 10462544, 11912132. Rhea 25097, 25094; KEGG R01665; MetaNetX MNXR97053.
- dCMP + H2O => deoxycytidine + Pi in the cytosol. 2'-deoxycytidine 5'-monophosphate phosphohydrolase (EC 3.1.3.5), encoded by ACP3 or NT5C2 or NT5C1A or NT5C3A or NT5C or NT5E or NT5C3B or RBAK or NT5C1B. PMID 11690631, 17405878, 6284244, 7999131. Rhea 29363; KEGG R01664; MetaNetX MNXR102033.
- ATP + deoxycytidine => ADP + dCMP + H+ in the cytosol. ATP:deoxycitidine 5'-phosphotransferase (EC 2.7.1.74), encoded by DCK. PMID 12036920, 1657002, 213049, 8399394, 9342341, 9593124. Rhea 46040; KEGG R01666; MetaNetX MNXR95433.
- deoxycytidine + H2O => deoxyuridine + NH3 in the cytosol. deoxycytidine aminohydrolase (EC 3.5.4.5), encoded by AICDA or CDA. Rhea 13433; KEGG R02485; MetaNetX MNXR97207.
- deoxyuridine + dGTP => dGDP + dUMP + H+ in the cytosol. thymidine kinase (deoxyuridine) (EC 2.7.1.21), no gene assigned. PMID 11812127. MetaNetX MNXR103518.
- dUMP + H2O => deoxyuridine + Pi in the cytosol. 2'-deoxyuridine 5'-monophosphate phosphohydrolase (EC 3.1.3.-), encoded by NT5C or NT5M. Rhea 29355; KEGG R02102; MetaNetX MNXR102028.
- 5,10-methylene-THF + dUMP => dihydrofolate + dTMP in the cytosol. 5,10-Methylenetetrahydrofolate:dUMP C-methyltransferase (EC 2.1.1.45), encoded by TYMS. PMID 15375535, 15992031, 34155, 3567221, 8621617. Rhea 12107, 12104; KEGG R02101; MetaNetX MNXR188916.
- dCTP + H2O => dUTP + NH3 in the cytosol. dCTP aminohydrolase (EC 3.5.4.13), no gene assigned. Rhea 22680; KEGG R02325; MetaNetX MNXR155694.
- dUTP + H2O => dUMP + H+ + PPi in the cytosol. DUTP Diphosphatase, no gene assigned. Rhea 10249, 10248; KEGG R02100; MetaNetX MNXR97822.
- ATP + dUDP => ADP + dUTP in the mitochondria. ATP:dUDP phosphotransferase (EC 2.7.4.6), encoded by NME3 or NME4 or NME7 or NME6 or NME1 or NME2. PMID 132087. Rhea 28583, 28582; KEGG R02331; MetaNetX MNXR101938.
- dUTP + H2O => dUMP + H+ + PPi in the mitochondria. dUTP nucleotidohydrolase (EC 3.6.1.23, 3.6.1.9), encoded by DUT. PMID 8631816. Rhea 10249, 10248; KEGG R02100; MetaNetX MNXR97822.
- dUTP + H2O + oxidized thioredoxin <=> thioredoxin + UTP in the mitochondria. 2'-deoxyuridine 5'-triphosphate:oxydized-thioredoxin 2'-oxidoreductase (EC 1.17.4.1), encoded by (RRM2B and TXN2 and RRM1 and RRM2) or (RRM2B and TXN and RRM1 and RRM2). PMID 6997299, 8483833. KEGG R02023.
- dADP + H2O + mitooxidized thioredoxin => ADP + mitothioredoxin in the mitochondria. 2'-deoxyadenosine 5'-diphosphate:oxidized-thioredoxin 2'-oxidoreductase (EC 1.17.4.1), encoded by (RRM2B and TXN2 and RRM1 and RRM2) or (RRM2B and TXN and RRM1 and RRM2). PMID 5553404, 5671058. Rhea 28034; KEGG R02017.
- H+ + mitooxidized thioredoxin + NADPH => mitothioredoxin + NADP+ in the mitochondria. NADPH:oxidized-thioredoxin oxidoreductase (EC 1.8.1.9), encoded by TXNRD2 or TXNRD3 or TXNRD1. PMID 5553404, 5671058. Rhea 20345; KEGG R02016.
- dADP + dTTP <=> dATP + dTDP in the mitochondria. nucleoside-diphosphate kinase (dADP) (EC 2.7.4.6), encoded by NME3 or NME4 or NME7 or NME6 or NME1 or NME2. PMID 3026468. MetaNetX MNXR103447.
- dADP + dTDP <=> dATP + dTMP in the mitochondria. deoxythymidylate kinase (dADP) (EC 2.7.4.9), encoded by DTYMK. PMID 8024690. Rhea 82683; MetaNetX MNXR103446.
- dTMP + H2O => Pi + thymidine in the mitochondria. thymidylate 5'-phosphohydrolase (EC 3.1.3.5, 3.1.3.35), encoded by ACP3 or NT5C3A or NT5C or NT5E or NT5C1B or NT5M. PMID 14235544, 15262124, 15990964. Rhea 11081, 11080; KEGG R01569; MetaNetX MNXR102035.
- ATP + dTMP => ADP + dTDP in the mitochondria. DTMP Kinase in Mitochondria (EC 2.7.4.9), encoded by DTYMK. PMID 17403938. Rhea 13518, 13517; KEGG R02094; MetaNetX MNXR97804.
- dADP + dTTP <=> dATP + dTDP in the nucleus. nucleoside-diphosphate kinase (dADP) (EC 2.7.4.6), encoded by NME3 or NME4 or NME7 or NME6 or NME1 or NME2. PMID 3026468. MetaNetX MNXR103447.
- dADP + dTDP <=> dATP + dTMP in the nucleus. deoxythymidylate kinase (dADP) (EC 2.7.4.9), encoded by DTYMK. PMID 8024690. Rhea 82683; MetaNetX MNXR103446.
- thioredoxin + UTP => dUTP + H2O + oxidized thioredoxin in the nucleus. 2'-deoxyuridine 5'-triphosphate:oxydized-thioredoxin 2'-oxidoreductase (EC 1.17.4.1), encoded by (RRM2B and TXN2 and RRM1 and RRM2) or (RRM2B and TXN and RRM1 and RRM2). PMID 6997299, 8483833. KEGG R02023.
- deoxyuridine + dGTP => dGDP + dUMP + H+ in the mitochondria. thymidine kinase (deoxyuridine) (EC 2.7.1.21), encoded by TK2. PMID 11812127. MetaNetX MNXR103518.
- dGDP + H2O + mitooxidized thioredoxin => GDP + mitothioredoxin in the mitochondria. 2'-deoxyguanosine 5'-diphosphate:oxidized-thioredoxin 2'-oxidoreductase (EC 1.17.4.1), encoded by (RRM2B and TXN2 and RRM1 and RRM2) or (RRM2B and TXN and RRM1 and RRM2). PMID 5553404, 5671058. Rhea 28030; KEGG R02019.
- 2-deoxy-D-ribose-1-phosphate + H2O => deoxyribose + Pi in the cytosol. 2-deoxy-D-ribose-1-phosphate hydrolysis, no gene assigned. MetaNetX MNXR94795.
- cytosine + H2O => NH3 + uracil in the cytosol. Cytosine aminohydrolase, no gene assigned. Rhea 20605; KEGG R00974; MetaNetX MNXR198310.

Genes: ITPA, ENTPD1, ENTPD3, ENTPD8, AGXT2, TXNRD3, TXNRD1, UCK1, UCK2, NT5C2, NT5C1A, NT5C3A, NT5C, NT5E, NT5C3B, NT5C1B, NT5M, NME3, NME4, NME6, NME1, NME2, CMPK1, CTPS2, CTPS1, CAD, UMPS, ACP3, RBAK, ENTPD2, CANT1, ENTPD5, ENTPD4, ENTPD6, NUDT14, ENPP1, PKM, PKLR, UPRT, DPYD, DPYS, TYMP, DCK, AICDA, CDA, DHODH, UPP2, UPP1, APOBEC4, NME7, DTYMK, DUT, TYMS, UCKL1, UPB1, RRM2B, TXN2, RRM1, RRM2, TXN, TXNRD2, TK2, RPUSD4